Corynebacterium_ureicelerivorans (opencobra/cobratoolbox): CoA synthesis
Organism: Corynebacterium ureicelerivorans
12 reactions and 8 genes.

1. acyl-carrier protein synthase, EC 2.7.8.7
   CoA + apoprotein => H+ + acyl carrier protein + adenosine 3',5'-bismonophosphate(4-)  (cytosol)
   Genes: unknown gene

2. ATP:pantothenate 4-phosphotransferase Pantothenate and CoA biosynthesis EC:2.7.1.33
   ATP + pantetheine <=> H+ + ADP + Pantetheine 4'-phosphate  (cytosol)
   Genes: g.244935.CDS.71

3. Phosphopantetheine adenylyltransferase (EC 2.7.7.3)
   H+ + ATP + Pantetheine 4'-phosphate => Diphosphate + Dephospho-CoA  (cytosol)
   Genes: g.244935.CDS.1011

4. dephospho-CoA kinase, EC 2.7.1.24
   ATP + Dephospho-CoA => H+ + ADP + CoA  (cytosol)
   Genes: g.244935.CDS.1286

5. 2 dehydropantoate formaldehyde lyase 3 methyl 2 oxobutanoate forming
   2-Dehydropantoate <=> 3-methyl-2-oxobutanoate + formaldehyde  (cytosol)
   Genes: g.244935.CDS.649

6. 3-methyl-2-oxobutanoate hydroxymethyltransferase, EC 2.1.2.11
   H2O + 3-methyl-2-oxobutanoate + 5,10-Methylenetetrahydrofolate => 2-Dehydropantoate + 5,6,7,8-Tetrahydrofolate  (cytosol)
   Genes: g.244935.CDS.649

7. 2 dehydropantoate 2 reductase
   H+ + NADPH + 2-Dehydropantoate <=> NADP+ + (R)-Pantoate  (cytosol)
   Genes: g.244935.CDS.1234

8. pantothenate synthase, EC 6.3.2.1
   ATP + beta-alanine + (R)-Pantoate => H+ + AMP + Diphosphate + (R)-Pantothenate  (cytosol)
   Genes: g.244935.CDS.1173 or g.244935.CDS.1094

9. pantothenate kinase, EC 2.7.1.33
   ATP + (R)-Pantothenate => H+ + ADP + D-4'-Phosphopantothenate  (cytosol)
   Genes: g.244935.CDS.71 or g.244935.CDS.71

10. phosphopantothenate-cysteine ligase, EC 6.3.2, 6.3.2.5
   ATP + L-cysteine + D-4'-Phosphopantothenate => H+ + AMP + Diphosphate + N-((R)-4-Phosphopantothenoyl)-L-cysteine  (cytosol)
   Genes: g.244935.CDS.1955

11. phosphopantothenoylcysteine decarboxylase, EC 4.1.1.36
   H+ + N-((R)-4-Phosphopantothenoyl)-L-cysteine => CO2 + Pantetheine 4'-phosphate  (cytosol)
   Genes: g.244935.CDS.1955 and g.244935.CDS.1955

12. (R)-4-Phosphopantothenate:L-cysteine ligase EC:6.3.2.5
   L-cysteine + CTP + D-4'-Phosphopantothenate => H+ + Diphosphate + CMP + N-((R)-4-Phosphopantothenoyl)-L-cysteine  (cytosol)
   Genes: g.244935.CDS.1955

Genes: g.244935.CDS.649, g.244935.CDS.1286, g.244935.CDS.1234, g.244935.CDS.1173, g.244935.CDS.1094, g.244935.CDS.71, g.244935.CDS.1955, g.244935.CDS.1011